phaeogem Ectocarpus sp6 SP: ectoine biosynthesis
Organism: Ectocarpus
3 reactions and 6 genes.

- L-aspartate 4-semialdehyde + phosphate + NADP+ <-> L-aspartyl-4-phosphate + NADPH + H+ in the cytosol. L-Aspartate-4-semialdehyde:NADP+ oxidoreductase (phosphorylating), encoded by Ecto_sp6_S_contig4_11585_1.
- ATP + L-aspartate -> L-aspartyl-4-phosphate + ADP in the cytosol. ATP:L-aspartate 4-phosphotransferase, encoded by (Ecto_sp6_S_contig116_1765_1) or (Ecto_sp6_S_contig166_4709_1 and Ecto_sp6_S_contig60_14845_1) or (Ecto_sp6_S_contig151_4201_1).
- acetyl-CoA + L-2,4-diaminobutanoate <-> H+ + (2S)-4-acetamido-2-aminobutanoate + CoA in the cytosol. L-2,4-diaminobutyrate acetyltransferase, encoded by Ecto_sp6_S_contig1_84_1.

Genes: Ecto_sp6_S_contig4_11585_1, Ecto_sp6_S_contig116_1765_1, Ecto_sp6_S_contig166_4709_1, Ecto_sp6_S_contig60_14845_1, Ecto_sp6_S_contig151_4201_1, Ecto_sp6_S_contig1_84_1